Nucleotide Metabolism in an organism or community that the file does not name
Subsystem of BmicrotiRI (maureencarey/paradigm), a genome-scale metabolic model of an organism or community that the file does not name. It holds 3 reactions and 3 genes.
The model file names no subsystems; reactions are grouped by the subsystem or pathway that their identifiers have in BiGG, VMH, KEGG or MetaCyc, so a group may be only a fragment of its pathway.

1. Adenylate kinase (Inorganic triphosphate), EC 2.7.4.3
   AMP + Inorganic triphosphate → ADP + Diphosphate  (cytosol)
   Genes: BMR1_03g00610-t32_1-p1

2. 5-Methylcytosine aminohydrolase, EC 3.5.4.1
   5-Methylcytosine + H2O + H+ → Ammonium + Thymine  (cytosol)
   Genes: BmR1_04g09620-t32_1-p1

3. CTP synthase  NH3, EC 6.3.4.2
   ATP + Ammonium + UTP → ADP + CTP + 2 H+ + Phosphate  (cytosol)
   Genes: BMR1_01G03155-t32_1-p1